Cardiolipin Biosynthesis CL(i-12:0/15:0/16:0/19:0) (SMP0311463)

Organism: Mus musculus
Category: Metabolite Pathway / Metabolic

Reactions among these elements:
1. Dihydroxyacetone phosphate + NADH => Glycerol 3-phosphate + NAD; catalyst: Glycerol-3-phosphate dehydrogenase [NAD(+)], cytoplasmic (Gpd1)
2. Isododecanoyl-CoA + Glycerol 3-phosphate => Coenzyme A + LysoPA(i-12:0/0:0); catalyst: Glycerol-3-phosphate acyltransferase

Proteins:
Glycerol-3-phosphate dehydrogenase [NAD(+)], cytoplasmic (Gpd1, P13707); Glycerol-3-phosphate dehydrogenase [NAD(+)], cytoplasmic (Gpd1, Q5DTS5); 1-Acyl-sn-glycerol-3-phosphate acyltransferase epsilon (Agpat5, Q9D1E8); 1-acyl-sn-glycerol-3-phosphate acyltransferase epsilon (Agpat5, Q8CGN6); Phosphatidate cytidylyltransferase 2 (Cds2, Q99L43); Phosphatidate cytidylyltransferase 2 (Cds2, Q6NSU1); CDP-diacylglycerol--glycerol-3-phosphate 3-phosphatidyltransferase, mitochondrial (Pgs1, Q8BHF7); CDP-diacylglycerol--glycerol-3-phosphate 3-phosphatidyltransferase, mitochondrial (Pgs1, Q8R4R7); Phosphatidylglycerophosphatase and protein-tyrosine phosphatase 1 (Ptpmt1, Q66GT5); Phosphatidylglycerophosphatase and protein-tyrosine phosphatase 1 (Ptpmt1, Q9D622); Glycerol-3-phosphate acyltransferase; Cardiolipin synthase

Genes in the diagram:
Gpam, Crls1

Metabolites:
Coenzyme A; Cytidine monophosphate; Cytidine triphosphate; Dihydroxyacetone phosphate; Glycerol 3-phosphate; Hydrogen Ion; Isododecanoyl-CoA; LysoPA(i-12:0/0:0); NAD; NADH; Pentadecanoyl-CoA; PG(16:0/16:0); Phosphate; Pyrophosphate; Water

Summary:
Cardiolipin (CL) is an important component of the inner mitochondrial membrane where it constitutes about 20% of the total lipid composition. It is essential for the optimal function of numerous enzymes that are involved in mitochondrial energy metabolism (Wikipedia). Cardiolipin biosynthesis occurs mainly in the mitochondria, but there also exists an alternative synthesis route for CDP-diacylglycerol that takes place in the endoplasmic reticulum. This second route may supplement this pathway. All membrane-localized enzymes are coloured dark green in the image. First, dihydroxyacetone phosphate (or glycerone phosphate) from glycolysis is used by the cytosolic enzyme glycerol-3-phosphate dehydrogenase [NAD(+)] to synthesize sn-glycerol 3-phosphate. Second, the mitochondrial outer membrane enzyme glycerol-3-phosphate acyltransferase esterifies an acyl-group to the sn-1 position of sn-glycerol 3-phosphate to form 1-acyl-sn-glycerol 3-phosphate (lysophosphatidic acid or LPA). Third, the enzyme 1-acyl-sn-glycerol-3-phosphate acyltransferase converts LPA into phosphatidic acid (PA or 1,2-diacyl-sn-glycerol 3-phosphate) by esterifying an acyl-group to the sn-2 position of the glycerol backbone. PA is then transferred to the inner mitochondrial membrane to continue cardiolipin synthesis. Fourth, magnesium-dependent phosphatidate cytidylyltransferase catalyzes the conversion of PA into CDP-diacylglycerol. Fifth, CDP-diacylglycerol--glycerol-3-phosphate 3-phosphatidyltransferase synthesizes phosphatidylglycerophosphate (PGP). Sixth, phosphatidylglycerophosphatase and protein-tyrosine phosphatase dephosphorylates PGP to form phosphatidylglycerol (PG). Last, cardiolipin synthase catalyzes the synthesis of cardiolipin by transferring a phosphatidyl group from a second CDP-diacylglycerol to PG. It requires a divalent metal cation cofactor.

References:
PMID 3027100, PMID 3755721, PMID 3015943, PMID 1721057, PMID 16682971, PMID 16141072